Pathway: Degradation of aromatic compounds - Candidatus Enterococcus lemimoniae 12C11_DIV0727
KEGG pathway elem01220
Organism: Candidatus Enterococcus lemimoniae 12C11_DIV0727
Derived from the reference map by orthology, which does not show that the pathway is active here.
Only part of this genome's gene assignments is listed here.
Class: Pathway map

Reactions:
  Acetaldehyde => Acetyl-CoA. Acetaldehyde + CoA + NAD+ <=> Acetyl-CoA + NADH + H+ (R00228, EC 1.2.1.10). Catalysed by acetaldehyde dehydrogenase / alcohol dehydrogenase: A5866_002849.
  1-Hydroxymethylnaphthalene => 1-Naphthaldehyde. 1-Hydroxymethylnaphthalene + NAD+ <=> 1-Naphthaldehyde + NADH + H+ (R06917, EC 1.1.1.1). Catalysed by acetaldehyde dehydrogenase / alcohol dehydrogenase: A5866_002849.
  (2-Naphthyl)methanol => 2-Naphthaldehyde. (2-Naphthyl)methanol + NAD+ <=> 2-Naphthaldehyde + NADH + H+ (R06927, EC 1.1.1.1). Catalysed by acetaldehyde dehydrogenase / alcohol dehydrogenase: A5866_002849.
